AGORA2 Pseudomonas putida BIRD 1: Fatty acid oxidation
Organism: Pseudomonas putida BIRD 1
9 reactions and 12 genes.
Reactions are grouped by the subsystem they have in other AGORA2 strains.

reaction | equation | compartment | EC | gene rule | PMID
ACACT2r: acetyl-CoA C-acyltransferase (butanoyl-CoA) (r) | Acetyl-CoA + Butanoyl-CoA ⇌ 3-Oxohexanoyl-CoA + CoA | cytoplasm | 2.3.1.16 | PPUBIRD1_RS10190 or PPUBIRD1_RS03180 or PPUBIRD1_RS18220 or PPUBIRD1_RS17825 or PPUBIRD1_RS17425 or PPUBIRD1_RS03180 or PPUBIRD1_RS10190 or PPUBIRD1_RS18220 or PPUBIRD1_RS21875 or PPUBIRD1_RS17825 or PPUBIRD1_RS17425 | -
ACACT3r: acetyl-CoA C-acyltransferase (hexanoyl-CoA) (r) | Acetyl-CoA + Hexanoyl-CoA (n-C6:0CoA) ⇌ 3-Oxooctanoyl-CoA + CoA | cytoplasm | 2.3.1.16 | PPUBIRD1_RS03180 or PPUBIRD1_RS10190 or PPUBIRD1_RS18220 or PPUBIRD1_RS17825 or PPUBIRD1_RS17425 | -
ACACT4r: acetyl-CoA C-acyltransferase (octanoyl-CoA) (r) | Acetyl-CoA + Octanoyl-CoA (n-C8:0CoA) ⇌ 3-Oxodecanoyl-CoA + CoA | cytoplasm | 2.3.1.16 | PPUBIRD1_RS18220 or PPUBIRD1_RS10190 or PPUBIRD1_RS03180 or PPUBIRD1_RS17425 or PPUBIRD1_RS17825 | -
ACACT5r: acetyl-CoA C-acyltransferase (decanoyl-CoA) (r) | Acetyl-CoA + Decanoyl-CoA (n-C10:0CoA) ⇌ 3-Oxododecanoyl-CoA + CoA | cytoplasm | 2.3.1.16 | PPUBIRD1_RS10190 or PPUBIRD1_RS03180 or PPUBIRD1_RS18220 or PPUBIRD1_RS17825 or PPUBIRD1_RS17425 | -
ACACT6r: acetyl-CoA C-acyltransferase (dodecanoyl-CoA) (r) | Acetyl-CoA + Dodecanoyl-CoA (n-C12:0CoA) ⇌ 3-Oxotetradecanoyl-CoA + CoA | cytoplasm | 2.3.1.16 | PPUBIRD1_RS17425 or PPUBIRD1_RS17825 or PPUBIRD1_RS18220 or PPUBIRD1_RS10190 or PPUBIRD1_RS03180 | -
ACACT7r: acetyl-CoA C-acyltransferase (tetradecanoyl-CoA) (r) | Acetyl-CoA + Tetradecanoyl-CoA (n-C14:0CoA) ⇌ 3-oxopalmitoyl-CoA(4-) + CoA | cytoplasm | 2.3.1.16 | PPUBIRD1_RS10190 or PPUBIRD1_RS03180 or PPUBIRD1_RS18220 or PPUBIRD1_RS17825 or PPUBIRD1_RS17425 | -
ACCOAC: Acetyl Coenzyme A Carboxylase | Acetyl-CoA + ATP + Bicarbonate → ADP + H+ + Malonyl-CoA + phosphate | cytoplasm | 6.4.1.2 | PPUBIRD1_RS17325 | -
MCOATA: Malonyl Coenzyme A-Acp Transacylase | acyl carrier protein + Malonyl-CoA ⇌ CoA + Malonyl-[acyl-carrier protein] | cytoplasm | 2.3.1.85 | PPUBIRD1_RS26180 or PPUBIRD1_RS18795 | -
ACOATA: Acetyl Coenzyme A Acp Transacylase | acyl carrier protein + Acetyl-CoA ⇌ Acetyl-ACP + CoA | cytoplasm | 2.3.1.38 | PPUBIRD1_RS07400 and (PPUBIRD1_RS18780 or PPUBIRD1_RS12455) | -

Genes: PPUBIRD1_RS10190, PPUBIRD1_RS03180, PPUBIRD1_RS18220, PPUBIRD1_RS17825, PPUBIRD1_RS17425, PPUBIRD1_RS21875, PPUBIRD1_RS17325, PPUBIRD1_RS07400, PPUBIRD1_RS18780, PPUBIRD1_RS12455, PPUBIRD1_RS26180, PPUBIRD1_RS18795